One subsystem of 1287066.3 (emmamglass/PATHGENN), a genome-scale metabolic model of Enterococcus faecalis DENG1: 5 reactions and 9 genes.
The model file names no subsystems; reactions are grouped by the subsystem or pathway that their identifiers have in BiGG, VMH, KEGG or MetaCyc, so a group may be only a fragment of its pathway.
The model names genes by KEGG entries, such as spm:spyM18_2055. These are probably homologs, not this organism's own genes.

reaction | equation | compartment | EC | gene rule | PMID
Acylamide aminohydrolase | Benzamide + H2O → Benzoate + NH3 | cytosol | 3.5.1.4 | spm:spyM18_2055 or vei:Veis_0353 or lagg:B0E33_10030 or efl:EF62_0069 or efn:DENG_00786 | -
4-Nitrophenylphosphatase | 4-Nitrophenyl phosphate + H2O ⇌ PNP + Phosphate | cytosol | 3.1.3.1, 3.1.3.2, 3.1.3.41 | efl:EF62_1633 | -
Benzoyl phosphate phosphohydrolase | Benzoyl phosphate + H2O → Phosphate + H+ + Benzoate | cytosol | 3.6.1.7 | efd:EFD32_2022 | -
rxn07541 | o-Nitrobenzoate + 2 NADPH + 2 H+ ⇌ o-Hydroxylaminobenzoate + H2O + 2 NADP | cytosol | 1.7.1.- | ag:BAF56676 | -
vanillin:NAD oxidoreductase | Vanillin + H2O + NAD ⇌ Vanillate + NADH + 2 H+ | cytosol | 1.2.1.67 | pstg:E8M01_18255 | -

Genes: spm:spyM18_2055, vei:Veis_0353, lagg:B0E33_10030, efl:EF62_0069, efn:DENG_00786, efl:EF62_1633, efd:EFD32_2022, ag:BAF56676, pstg:E8M01_18255

Subsystem: Aminobenzoate degradation